One subsystem of Lactobacillus rhamnosus E800 (Tjmoutinho/Lactobacillus), a genome-scale metabolic model of Lacticaseibacillus rhamnosus: 10 reactions and 14 genes.
The model file names no subsystems; reactions are grouped by the subsystem or pathway that their identifiers have in BiGG, VMH, KEGG or MetaCyc, so a group may be only a fragment of its pathway.

- Acetyl-CoA + L-Serine -> CoA + O-Acetyl-L-serine in the cytosol. acetyl-CoA:L-serine O-acetyltransferase (EC 2.3.1.30), encoded by 1457191_._3_._peg_._3042.
- H2S + O-Acetyl-L-serine -> Acetate + L-Cysteine in the cytosol. O3-acetyl-L-serine:hydrogen-sulfide 2-amino-2-carboxyethyltransferase (EC 2.5.1.47, 2.5.1.65), encoded by 1457191_._3_._peg_._235.
- H2O + L-Cysteine -> NH3 + Pyruvate + H+ + H2S in the cytosol. L-Cysteine hydrogen-sulfide-lyase (deaminating; pyruvate-forming) (EC 4.1.99.1, 4.4.1.1, 4.4.1.28), encoded by (1457191_._3_._peg_._238 or 1457191_._3_._peg_._3041) or 1457191_._3_._peg_._378.
- H2O + 5-Methylthioadenosine <-> Adenine + 5-Methylthio-D-ribose in the cytosol. Methylthioadenosine methylthioribohydrolase (EC 3.2.2.16, 3.2.2.9), encoded by 1457191_._3_._peg_._1492 and 1457191_._3_._peg_._1492.
- H2O + S-Adenosyl-homocysteine <-> Adenine + S-Ribosylhomocysteine in the cytosol. S-Adenosyl-L-homocysteine homocysteinylribohydrolase (EC 3.2.2.9), encoded by 1457191_._3_._peg_._1492 and 1457191_._3_._peg_._1492.
- Homocysteine + 5-Methyltetrahydropteroyltri-L-glutamate <-> L-Methionine + Tetrahydropteroyltri-L-glutamate in the cytosol. 5-Methyltetrahydropteroyltri-L-glutamate:L-homocysteine S-methyltransferase (EC 2.1.1.14), encoded by 1457191_._3_._peg_._254.
- H2O + ATP + L-Methionine -> Phosphate + PPi + S-Adenosyl-L-methionine + H+ in the cytosol. ATP:L-methionine S-adenosyltransferase (EC 2.5.1.6), encoded by 1457191_._3_._peg_._361.
- L-Glutamate + 4-methylthio 2-oxobutyrate <-> 2-Oxoglutarate + L-Methionine in the cytosol. 2-keto-4-methylthiobutyrate transamination (EC 2.6.1.5, 2.6.1.57), encoded by 1457191_._3_._peg_._2445.
- NAD + 3-Mercaptolactate <-> NADH + H+ + Mercaptopyruvate in the cytosol. 3-Mercaptolactate:NAD+ oxidoreductase (EC 1.1.1.27), encoded by 1457191_._3_._peg_._1103 or 1457191_._3_._peg_._1516 or 1457191_._3_._peg_._1934 or 1457191_._3_._peg_._264.
- Succinyl-CoA + L-Homoserine -> CoA + O-Succinyl-L-homoserine in the cytosol. Succinyl-CoA:L-homoserine O-succinyltransferase (EC 2.3.1.46), encoded by 1457191_._3_._peg_._234.

Genes: 1457191_._3_._peg_._3042, 1457191_._3_._peg_._1492, 1457191_._3_._peg_._235, 1457191_._3_._peg_._254, 1457191_._3_._peg_._238, 1457191_._3_._peg_._3041, 1457191_._3_._peg_._378, 1457191_._3_._peg_._361, 1457191_._3_._peg_._1103, 1457191_._3_._peg_._1516, 1457191_._3_._peg_._1934, 1457191_._3_._peg_._264, 1457191_._3_._peg_._2445, 1457191_._3_._peg_._234

Subsystem: Cysteine and methionine metabolism